Model Exported from COBRA Toolbox (hongzhonglu/yeast_GEM_multi_omics_analysis): Inositol phosphate metabolism
Organism: Saccharomyces cerevisiae S288C
108 reactions and 13 genes.

- D-glucose 6-phosphate -> 1D-myo-inositol 1-phosphate in the cytoplasm. myo-inositol-1-phosphate synthase, encoded by INO1 [YJL153C].
- 1D-myo-inositol 1-phosphate + H2O -> myo-inositol + phosphate in the cytoplasm. myo-inositol 1-phosphatase, encoded by INM2 [YDR287W] or INM1 [YHR046C].
- CDP-diacylglycerol (1-16:1, 2-16:1) + myo-inositol -> 2 H+ + CMP + 1-phosphatidyl-1D-myo-inositol (1-16:1, 2-16:1) in the cytoplasm. PI synthase (1-16:1, 2-16:1), ER membrane, encoded by PIS1 [YPR113W]. model.S(1281,1147) curated (PR #222)
- CDP-diacylglycerol (1-18:0, 2-18:1) + myo-inositol -> 2 H+ + CMP + 1-phosphatidyl-1D-myo-inositol (1-18:0, 2-18:1) in the cytoplasm. PI synthase (1-18:0, 2-18:1), ER membrane, encoded by PIS1 [YPR113W]. model.S(1281,1152) curated (PR #222)
- H+ + 1-phosphatidyl-1D-myo-inositol (1-16:0, 2-16:1) + ATP -> ADP + 1-phosphatidyl-1D-myo-inositol 4-phosphate (1-16:0, 2-16:1) in the cytoplasm. phosphatidylinositol 4-kinase (1-16:0, 2-16:1), Golgi membrane, encoded by FRQ1 [YDR373W] and PIK1 [YNL267W]. model.S(1640,1520) curated (PR #222)
- H+ + ATP + 1-phosphatidyl-1D-myo-inositol (1-16:1, 2-16:1) -> ADP + 1-phosphatidyl-1D-myo-inositol 4-phosphate (1-16:1, 2-16:1) in the cytoplasm. phosphatidylinositol 4-kinase (1-16:1, 2-16:1), Golgi membrane, encoded by FRQ1 [YDR373W] and PIK1 [YNL267W]. model.S(1640,1521) curated (PR #222)
- H+ + ATP + 1-phosphatidyl-1D-myo-inositol (1-18:0, 2-16:1) -> ADP + 1-phosphatidyl-1D-myo-inositol 4-phosphate (1-18:0, 2-16:1) in the cytoplasm. phosphatidylinositol 4-kinase (1-18:0, 2-16:1), Golgi membrane, encoded by FRQ1 [YDR373W] and PIK1 [YNL267W]. model.S(1640,1522) curated (PR #222)
- H+ + ATP + 1-phosphatidyl-1D-myo-inositol (1-18:1, 2-16:1) -> ADP + 1-phosphatidyl-1D-myo-inositol 4-phosphate (1-18:1, 2-16:1) in the cytoplasm. phosphatidylinositol 4-kinase (1-18:1, 2-16:1), Golgi membrane, encoded by FRQ1 [YDR373W] and PIK1 [YNL267W]. model.S(1640,1523) curated (PR #222)
- H+ + ATP + 1-phosphatidyl-1D-myo-inositol (1-16:0, 2-18:1) -> ADP + 1-phosphatidyl-1D-myo-inositol 4-phosphate (1-16:0, 2-18:1) in the cytoplasm. phosphatidylinositol 4-kinase (1-16:0, 2-18:1), Golgi membrane, encoded by FRQ1 [YDR373W] and PIK1 [YNL267W]. model.S(1640,1524) curated (PR #222)
- H+ + ATP + 1-phosphatidyl-1D-myo-inositol (1-16:1, 2-18:1) -> ADP + 1-phosphatidyl-1D-myo-inositol 4-phosphate (1-16:1, 2-18:1) in the cytoplasm. phosphatidylinositol 4-kinase (1-16:1, 2-18:1), Golgi membrane, encoded by FRQ1 [YDR373W] and PIK1 [YNL267W]. model.S(1640,1525) curated (PR #222)
- H+ + ATP + 1-phosphatidyl-1D-myo-inositol (1-18:0, 2-18:1) -> ADP + 1-phosphatidyl-1D-myo-inositol 4-phosphate (1-18:0, 2-18:1) in the cytoplasm. phosphatidylinositol 4-kinase (1-18:0, 2-18:1), Golgi membrane, encoded by FRQ1 [YDR373W] and PIK1 [YNL267W]. model.S(1640,1526) curated (PR #222)
- H+ + ATP + 1-phosphatidyl-1D-myo-inositol (1-18:1, 2-18:1) -> ADP + 1-phosphatidyl-1D-myo-inositol 4-phosphate (1-18:1, 2-18:1) in the cytoplasm. phosphatidylinositol 4-kinase (1-18:1, 2-18:1), Golgi membrane, encoded by FRQ1 [YDR373W] and PIK1 [YNL267W]. model.S(1640,1527) curated (PR #222)
- ATP + H+ + 1-phosphatidyl-1D-myo-inositol (1-16:0, 2-16:1) -> ADP + 1-phosphatidyl-1D-myo-inositol 4-phosphate (1-16:0, 2-16:1) in the cytoplasm. phosphatidylinositol 4-kinase (1-16:0, 2-16:1), nucleus, encoded by PIK1 [YNL267W]. model.S(607,1528) curated (PR #222)
- ATP + H+ + 1-phosphatidyl-1D-myo-inositol 4-phosphate (1-16:0, 2-16:1) -> ADP + 1-phosphatidyl-1D-myo-inositol 4,5-bisphosphate (1-16:0, 2-16:1) in the cytoplasm. PI 4-P 5-kinase (1-16:0, 2-16:1), nucleus, encoded by MSS4 [YDR208W]. model.S(607,1544) curated (PR #222)
- ATP + H+ + 1-phosphatidyl-1D-myo-inositol (1-16:1, 2-16:1) -> ADP + 1-phosphatidyl-1D-myo-inositol 4-phosphate (1-16:1, 2-16:1) in the cytoplasm. phosphatidylinositol 4-kinase (1-16:1, 2-16:1), nucleus, encoded by PIK1 [YNL267W]. model.S(607,1529) curated (PR #222)
- ATP + H+ + 1-phosphatidyl-1D-myo-inositol 4-phosphate (1-16:1, 2-16:1) -> ADP + 1-phosphatidyl-1D-myo-inositol 4,5-bisphosphate (1-16:1, 2-16:1) in the cytoplasm. PI 4-P 5-kinase (1-16:1, 2-16:1), nucleus, encoded by MSS4 [YDR208W]. model.S(607,1545) curated (PR #222)
- ATP + H+ + 1-phosphatidyl-1D-myo-inositol (1-18:0, 2-16:1) -> ADP + 1-phosphatidyl-1D-myo-inositol 4-phosphate (1-18:0, 2-16:1) in the cytoplasm. phosphatidylinositol 4-kinase (1-18:0, 2-16:1), nucleus, encoded by PIK1 [YNL267W]. model.S(607,1530) curated (PR #222)
- ATP + H+ + 1-phosphatidyl-1D-myo-inositol 4-phosphate (1-18:0, 2-16:1) -> ADP + 1-phosphatidyl-1D-myo-inositol 4,5-bisphosphate (1-18:0, 2-16:1) in the cytoplasm. PI 4-P 5-kinase (1-18:0, 2-16:1), nucleus, encoded by MSS4 [YDR208W]. model.S(607,1546) curated (PR #222)
- ATP + H+ + 1-phosphatidyl-1D-myo-inositol (1-18:1, 2-16:1) -> ADP + 1-phosphatidyl-1D-myo-inositol 4-phosphate (1-18:1, 2-16:1) in the cytoplasm. phosphatidylinositol 4-kinase (1-18:1, 2-16:1), nucleus, encoded by PIK1 [YNL267W]. model.S(607,1531) curated (PR #222)
- ATP + H+ + 1-phosphatidyl-1D-myo-inositol 4-phosphate (1-18:1, 2-16:1) -> ADP + 1-phosphatidyl-1D-myo-inositol 4,5-bisphosphate (1-18:1, 2-16:1) in the cytoplasm. PI 4-P 5-kinase (1-18:1, 2-16:1), nucleus, encoded by MSS4 [YDR208W]. model.S(607,1547) curated (PR #222)
- ATP + H+ + 1-phosphatidyl-1D-myo-inositol (1-16:0, 2-18:1) -> ADP + 1-phosphatidyl-1D-myo-inositol 4-phosphate (1-16:0, 2-18:1) in the cytoplasm. phosphatidylinositol 4-kinase (1-16:0, 2-18:1), nucleus, encoded by PIK1 [YNL267W]. model.S(607,1532) curated (PR #222)
- ATP + H+ + 1-phosphatidyl-1D-myo-inositol 4-phosphate (1-16:0, 2-18:1) -> ADP + 1-phosphatidyl-1D-myo-inositol 4,5-bisphosphate (1-16:0, 2-18:1) in the cytoplasm. PI 4-P 5-kinase (1-16:0, 2-18:1), nucleus, encoded by MSS4 [YDR208W]. model.S(607,1548) curated (PR #222)
- ATP + H+ + 1-phosphatidyl-1D-myo-inositol (1-16:1, 2-18:1) -> ADP + 1-phosphatidyl-1D-myo-inositol 4-phosphate (1-16:1, 2-18:1) in the cytoplasm. phosphatidylinositol 4-kinase (1-16:1, 2-18:1), nucleus, encoded by PIK1 [YNL267W]. model.S(607,1533) curated (PR #222)
- ATP + H+ + 1-phosphatidyl-1D-myo-inositol 4-phosphate (1-16:1, 2-18:1) -> ADP + 1-phosphatidyl-1D-myo-inositol 4,5-bisphosphate (1-16:1, 2-18:1) in the cytoplasm. PI 4-P 5-kinase (1-16:1, 2-18:1), nucleus, encoded by MSS4 [YDR208W]. model.S(607,1549) curated (PR #222)
- ATP + H+ + 1-phosphatidyl-1D-myo-inositol (1-18:0, 2-18:1) -> ADP + 1-phosphatidyl-1D-myo-inositol 4-phosphate (1-18:0, 2-18:1) in the cytoplasm. phosphatidylinositol 4-kinase (1-18:0, 2-18:1), nucleus, encoded by PIK1 [YNL267W]. model.S(607,1534) curated (PR #222)
- ATP + H+ + 1-phosphatidyl-1D-myo-inositol 4-phosphate (1-18:0, 2-18:1) -> ADP + 1-phosphatidyl-1D-myo-inositol 4,5-bisphosphate (1-18:0, 2-18:1) in the cytoplasm. PI 4-P 5-kinase (1-18:0, 2-18:1), nucleus, encoded by MSS4 [YDR208W]. model.S(607,1550) curated (PR #222)
- ATP + H+ + 1-phosphatidyl-1D-myo-inositol (1-18:1, 2-18:1) -> ADP + 1-phosphatidyl-1D-myo-inositol 4-phosphate (1-18:1, 2-18:1) in the cytoplasm. phosphatidylinositol 4-kinase (1-18:1, 2-18:1), nucleus, encoded by PIK1 [YNL267W]. model.S(607,1535) curated (PR #222)
- ATP + H+ + 1-phosphatidyl-1D-myo-inositol 4-phosphate (1-18:1, 2-18:1) -> ADP + 1-phosphatidyl-1D-myo-inositol 4,5-bisphosphate (1-18:1, 2-18:1) in the cytoplasm. PI 4-P 5-kinase (1-18:1, 2-18:1), nucleus, encoded by MSS4 [YDR208W]. model.S(607,1551) curated (PR #222)
- H2O + 1-phosphatidyl-1D-myo-inositol 3,5-bisphosphate (1-16:0, 2-16:1) -> 2 H+ + 1-phosphatidyl-1D-myo-inositol 3-phosphate (1-16:0, 2-16:1) + phosphate in the cytoplasm. PI 3,5-P2 phosphatase (1-16:0, 2-16:1), cell envelope, encoded by INP52 [YNL106C] or INP53 [YOR109W]. model.S(600,1850) curated (PR #222)
- H2O + 1-phosphatidyl-1D-myo-inositol 3-phosphate (1-16:0, 2-16:1) -> 2 H+ + 1-phosphatidyl-1D-myo-inositol (1-16:0, 2-16:1) + phosphate in the cytoplasm. PI 3-P phosphatase (1-16:0, 2-16:1), cell envelope, encoded by INP52 [YNL106C] or INP53 [YOR109W]. model.S(600,1786) curated (PR #222)
- H+ + ATP + 1-phosphatidyl-1D-myo-inositol (1-16:0, 2-16:1) -> ADP + 1-phosphatidyl-1D-myo-inositol 4-phosphate (1-16:0, 2-16:1) in the cytoplasm. phosphatidylinositol 4-kinase (1-16:0, 2-16:1), cell envelope, encoded by LSB6 [YJL100W] or STT4 [YLR305C]. model.S(600,1504) curated (PR #222)
- H+ + ATP + 1-phosphatidyl-1D-myo-inositol 4-phosphate (1-16:0, 2-16:1) -> ADP + 1-phosphatidyl-1D-myo-inositol 4,5-bisphosphate (1-16:0, 2-16:1) in the cytoplasm. PI 4-P 5-kinase (1-16:0, 2-16:1), cell envelope, encoded by MSS4 [YDR208W]. model.S(600,1552) curated (PR #222)
- 1-phosphatidyl-1D-myo-inositol 4,5-bisphosphate (1-16:0, 2-16:1) + H2O -> 2 H+ + 1-phosphatidyl-1D-myo-inositol 4-phosphate (1-16:0, 2-16:1) + phosphate in the cytoplasm. PI 4,5-P2 phosphatase (1-16:0, 2-16:1), cell envelope, encoded by INP51 [YIL002C] or INP52 [YNL106C] or INP53 [YOR109W]. model.S(600,1866) curated (PR #222)
- 1-phosphatidyl-1D-myo-inositol 4-phosphate (1-16:0, 2-16:1) + H2O -> 2 H+ + 1-phosphatidyl-1D-myo-inositol (1-16:0, 2-16:1) + phosphate in the cytoplasm. PI 4-P phosphatase (1-16:0, 2-16:1), cell envelope, encoded by INP52 [YNL106C] or INP53 [YOR109W]. model.S(600,1818) curated (PR #222)
- H2O + 1-phosphatidyl-1D-myo-inositol 3,5-bisphosphate (1-16:1, 2-16:1) -> 2 H+ + phosphate + 1-phosphatidyl-1D-myo-inositol 3-phosphate (1-16:1, 2-16:1) in the cytoplasm. PI 3,5-P2 phosphatase (1-16:1, 2-16:1), cell envelope, encoded by INP52 [YNL106C] or INP53 [YOR109W]. model.S(600,1851) curated (PR #222)
- H2O + 1-phosphatidyl-1D-myo-inositol 3-phosphate (1-16:1, 2-16:1) -> 2 H+ + 1-phosphatidyl-1D-myo-inositol (1-16:1, 2-16:1) + phosphate in the cytoplasm. PI 3-P phosphatase (1-16:1, 2-16:1), cell envelope, encoded by INP52 [YNL106C] or INP53 [YOR109W]. model.S(600,1787) curated (PR #222)
- H+ + ATP + 1-phosphatidyl-1D-myo-inositol (1-16:1, 2-16:1) -> ADP + 1-phosphatidyl-1D-myo-inositol 4-phosphate (1-16:1, 2-16:1) in the cytoplasm. phosphatidylinositol 4-kinase (1-16:1, 2-16:1), cell envelope, encoded by LSB6 [YJL100W] or STT4 [YLR305C]. model.S(600,1505) curated (PR #222)
- H+ + ATP + 1-phosphatidyl-1D-myo-inositol 4-phosphate (1-16:1, 2-16:1) -> ADP + 1-phosphatidyl-1D-myo-inositol 4,5-bisphosphate (1-16:1, 2-16:1) in the cytoplasm. PI 4-P 5-kinase (1-16:1, 2-16:1), cell envelope, encoded by MSS4 [YDR208W]. model.S(600,1553) curated (PR #222)
- 1-phosphatidyl-1D-myo-inositol 4,5-bisphosphate (1-16:1, 2-16:1) + H2O -> 2 H+ + 1-phosphatidyl-1D-myo-inositol 4-phosphate (1-16:1, 2-16:1) + phosphate in the cytoplasm. PI 4,5-P2 phosphatase (1-16:1, 2-16:1), cell envelope, encoded by INP51 [YIL002C] or INP52 [YNL106C] or INP53 [YOR109W]. model.S(600,1867) curated (PR #222)
- 1-phosphatidyl-1D-myo-inositol 4-phosphate (1-16:1, 2-16:1) + H2O -> 2 H+ + 1-phosphatidyl-1D-myo-inositol (1-16:1, 2-16:1) + phosphate in the cytoplasm. PI 4-P phosphatase (1-16:1, 2-16:1), cell envelope, encoded by INP52 [YNL106C] or INP53 [YOR109W]. model.S(600,1819) curated (PR #222)
- H2O + 1-phosphatidyl-1D-myo-inositol 3,5-bisphosphate (1-18:0, 2-16:1) -> 2 H+ + phosphate + 1-phosphatidyl-1D-myo-inositol 3-phosphate (1-18:0, 2-16:1) in the cytoplasm. PI 3,5-P2 phosphatase (1-18:0, 2-16:1), cell envelope, encoded by INP52 [YNL106C] or INP53 [YOR109W]. model.S(600,1852) curated (PR #222)
- H2O + 1-phosphatidyl-1D-myo-inositol 3-phosphate (1-18:0, 2-16:1) -> 2 H+ + 1-phosphatidyl-1D-myo-inositol (1-18:0, 2-16:1) + phosphate in the cytoplasm. PI 3-P phosphatase (1-18:0, 2-16:1), cell envelope, encoded by INP52 [YNL106C] or INP53 [YOR109W]. model.S(600,1788) curated (PR #222)
- H+ + ATP + 1-phosphatidyl-1D-myo-inositol (1-18:0, 2-16:1) -> ADP + 1-phosphatidyl-1D-myo-inositol 4-phosphate (1-18:0, 2-16:1) in the cytoplasm. phosphatidylinositol 4-kinase (1-18:0, 2-16:1), cell envelope, encoded by LSB6 [YJL100W] or STT4 [YLR305C]. model.S(600,1506) curated (PR #222)
- H+ + ATP + 1-phosphatidyl-1D-myo-inositol 4-phosphate (1-18:0, 2-16:1) -> ADP + 1-phosphatidyl-1D-myo-inositol 4,5-bisphosphate (1-18:0, 2-16:1) in the cytoplasm. PI 4-P 5-kinase (1-18:0, 2-16:1), cell envelope, encoded by MSS4 [YDR208W]. model.S(600,1554) curated (PR #222)
- 1-phosphatidyl-1D-myo-inositol 4,5-bisphosphate (1-18:0, 2-16:1) + H2O -> 2 H+ + 1-phosphatidyl-1D-myo-inositol 4-phosphate (1-18:0, 2-16:1) + phosphate in the cytoplasm. PI 4,5-P2 phosphatase (1-18:0, 2-16:1), cell envelope, encoded by INP51 [YIL002C] or INP52 [YNL106C] or INP53 [YOR109W]. model.S(600,1868) curated (PR #222)
- 1-phosphatidyl-1D-myo-inositol 4-phosphate (1-18:0, 2-16:1) + H2O -> 2 H+ + 1-phosphatidyl-1D-myo-inositol (1-18:0, 2-16:1) + phosphate in the cytoplasm. PI 4-P phosphatase (1-18:0, 2-16:1), cell envelope, encoded by INP52 [YNL106C] or INP53 [YOR109W]. model.S(600,1820) curated (PR #222)
- H2O + 1-phosphatidyl-1D-myo-inositol 3,5-bisphosphate (1-18:1, 2-16:1) -> 2 H+ + phosphate + 1-phosphatidyl-1D-myo-inositol 3-phosphate (1-18:1, 2-16:1) in the cytoplasm. PI 3,5-P2 phosphatase (1-18:1, 2-16:1), cell envelope, encoded by INP52 [YNL106C] or INP53 [YOR109W]. model.S(600,1853) curated (PR #222)
- H2O + 1-phosphatidyl-1D-myo-inositol 3-phosphate (1-18:1, 2-16:1) -> 2 H+ + 1-phosphatidyl-1D-myo-inositol (1-18:1, 2-16:1) + phosphate in the cytoplasm. PI 3-P phosphatase (1-18:1, 2-16:1), cell envelope, encoded by INP52 [YNL106C] or INP53 [YOR109W]. model.S(600,1789) curated (PR #222)
- H+ + ATP + 1-phosphatidyl-1D-myo-inositol (1-18:1, 2-16:1) -> ADP + 1-phosphatidyl-1D-myo-inositol 4-phosphate (1-18:1, 2-16:1) in the cytoplasm. phosphatidylinositol 4-kinase (1-18:1, 2-16:1), cell envelope, encoded by LSB6 [YJL100W] or STT4 [YLR305C]. model.S(600,1507) curated (PR #222)
- H+ + ATP + 1-phosphatidyl-1D-myo-inositol 4-phosphate (1-18:1, 2-16:1) -> ADP + 1-phosphatidyl-1D-myo-inositol 4,5-bisphosphate (1-18:1, 2-16:1) in the cytoplasm. PI 4-P 5-kinase (1-18:1, 2-16:1), cell envelope, encoded by MSS4 [YDR208W]. model.S(600,1555) curated (PR #222)
- 1-phosphatidyl-1D-myo-inositol 4,5-bisphosphate (1-18:1, 2-16:1) + H2O -> 2 H+ + 1-phosphatidyl-1D-myo-inositol 4-phosphate (1-18:1, 2-16:1) + phosphate in the cytoplasm. PI 4,5-P2 phosphatase (1-18:1, 2-16:1), cell envelope, encoded by INP51 [YIL002C] or INP52 [YNL106C] or INP53 [YOR109W]. model.S(600,1869) curated (PR #222)
- 1-phosphatidyl-1D-myo-inositol 4-phosphate (1-18:1, 2-16:1) + H2O -> 2 H+ + 1-phosphatidyl-1D-myo-inositol (1-18:1, 2-16:1) + phosphate in the cytoplasm. PI 4-P phosphatase (1-18:1, 2-16:1), cell envelope, encoded by INP52 [YNL106C] or INP53 [YOR109W]. model.S(600,1821) curated (PR #222)
- H2O + 1-phosphatidyl-1D-myo-inositol 3,5-bisphosphate (1-16:0, 2-18:1) -> 2 H+ + phosphate + 1-phosphatidyl-1D-myo-inositol 3-phosphate (1-16:0, 2-18:1) in the cytoplasm. PI 3,5-P2 phosphatase (1-16:0, 2-18:1), cell envelope, encoded by INP52 [YNL106C] or INP53 [YOR109W]. model.S(600,1854) curated (PR #222)
- H2O + 1-phosphatidyl-1D-myo-inositol 3-phosphate (1-16:0, 2-18:1) -> 2 H+ + 1-phosphatidyl-1D-myo-inositol (1-16:0, 2-18:1) + phosphate in the cytoplasm. PI 3-P phosphatase (1-16:0, 2-18:1), cell envelope, encoded by INP52 [YNL106C] or INP53 [YOR109W]. model.S(600,1790) curated (PR #222)
- H+ + ATP + 1-phosphatidyl-1D-myo-inositol (1-16:0, 2-18:1) -> ADP + 1-phosphatidyl-1D-myo-inositol 4-phosphate (1-16:0, 2-18:1) in the cytoplasm. phosphatidylinositol 4-kinase (1-16:0, 2-18:1), cell envelope, encoded by LSB6 [YJL100W] or STT4 [YLR305C]. model.S(600,1508) curated (PR #222)
- H+ + ATP + 1-phosphatidyl-1D-myo-inositol 4-phosphate (1-16:0, 2-18:1) -> ADP + 1-phosphatidyl-1D-myo-inositol 4,5-bisphosphate (1-16:0, 2-18:1) in the cytoplasm. PI 4-P 5-kinase (1-16:0, 2-18:1), cell envelope, encoded by MSS4 [YDR208W]. model.S(600,1556) curated (PR #222)
- 1-phosphatidyl-1D-myo-inositol 4,5-bisphosphate (1-16:0, 2-18:1) + H2O -> 2 H+ + 1-phosphatidyl-1D-myo-inositol 4-phosphate (1-16:0, 2-18:1) + phosphate in the cytoplasm. PI 4,5-P2 phosphatase (1-16:0, 2-18:1), cell envelope, encoded by INP51 [YIL002C] or INP52 [YNL106C] or INP53 [YOR109W]. model.S(600,1870) curated (PR #222)
- 1-phosphatidyl-1D-myo-inositol 4-phosphate (1-16:0, 2-18:1) + H2O -> 2 H+ + 1-phosphatidyl-1D-myo-inositol (1-16:0, 2-18:1) + phosphate in the cytoplasm. PI 4-P phosphatase (1-16:0, 2-18:1), cell envelope, encoded by INP52 [YNL106C] or INP53 [YOR109W]. model.S(600,1822) curated (PR #222)
- H2O + 1-phosphatidyl-1D-myo-inositol 3,5-bisphosphate (1-16:1, 2-18:1) -> 2 H+ + phosphate + 1-phosphatidyl-1D-myo-inositol 3-phosphate (1-16:1, 2-18:1) in the cytoplasm. PI 3,5-P2 phosphatase (1-16:1, 2-18:1), cell envelope, encoded by INP52 [YNL106C] or INP53 [YOR109W]. model.S(600,1855) curated (PR #222)
- H2O + 1-phosphatidyl-1D-myo-inositol 3-phosphate (1-16:1, 2-18:1) -> 2 H+ + 1-phosphatidyl-1D-myo-inositol (1-16:1, 2-18:1) + phosphate in the cytoplasm. PI 3-P phosphatase (1-16:1, 2-18:1), cell envelope, encoded by INP52 [YNL106C] or INP53 [YOR109W]. model.S(600,1791) curated (PR #222)
- H+ + ATP + 1-phosphatidyl-1D-myo-inositol (1-16:1, 2-18:1) -> ADP + 1-phosphatidyl-1D-myo-inositol 4-phosphate (1-16:1, 2-18:1) in the cytoplasm. phosphatidylinositol 4-kinase (1-16:1, 2-18:1), cell envelope, encoded by LSB6 [YJL100W] or STT4 [YLR305C]. model.S(600,1509) curated (PR #222)
- H+ + ATP + 1-phosphatidyl-1D-myo-inositol 4-phosphate (1-16:1, 2-18:1) -> ADP + 1-phosphatidyl-1D-myo-inositol 4,5-bisphosphate (1-16:1, 2-18:1) in the cytoplasm. PI 4-P 5-kinase (1-16:1, 2-18:1), cell envelope, encoded by MSS4 [YDR208W]. model.S(600,1557) curated (PR #222)
- 1-phosphatidyl-1D-myo-inositol 4,5-bisphosphate (1-16:1, 2-18:1) + H2O -> 2 H+ + 1-phosphatidyl-1D-myo-inositol 4-phosphate (1-16:1, 2-18:1) + phosphate in the cytoplasm. PI 4,5-P2 phosphatase (1-16:1, 2-18:1), cell envelope, encoded by INP51 [YIL002C] or INP52 [YNL106C] or INP53 [YOR109W]. model.S(600,1871) curated (PR #222)
- 1-phosphatidyl-1D-myo-inositol 4-phosphate (1-16:1, 2-18:1) + H2O -> 2 H+ + 1-phosphatidyl-1D-myo-inositol (1-16:1, 2-18:1) + phosphate in the cytoplasm. PI 4-P phosphatase (1-16:1, 2-18:1), cell envelope, encoded by INP52 [YNL106C] or INP53 [YOR109W]. model.S(600,1823) curated (PR #222)
- H2O + 1-phosphatidyl-1D-myo-inositol 3,5-bisphosphate (1-18:0, 2-18:1) -> 2 H+ + phosphate + 1-phosphatidyl-1D-myo-inositol 3-phosphate (1-18:0, 2-18:1) in the cytoplasm. PI 3,5-P2 phosphatase (1-18:0, 2-18:1), cell envelope, encoded by INP52 [YNL106C] or INP53 [YOR109W]. model.S(600,1856) curated (PR #222)
- H2O + 1-phosphatidyl-1D-myo-inositol 3-phosphate (1-18:0, 2-18:1) -> 2 H+ + 1-phosphatidyl-1D-myo-inositol (1-18:0, 2-18:1) + phosphate in the cytoplasm. PI 3-P phosphatase (1-18:0, 2-18:1), cell envelope, encoded by INP52 [YNL106C] or INP53 [YOR109W]. model.S(600,1792) curated (PR #222)
- H+ + ATP + 1-phosphatidyl-1D-myo-inositol (1-18:0, 2-18:1) -> ADP + 1-phosphatidyl-1D-myo-inositol 4-phosphate (1-18:0, 2-18:1) in the cytoplasm. phosphatidylinositol 4-kinase (1-18:0, 2-18:1), cell envelope, encoded by LSB6 [YJL100W] or STT4 [YLR305C]. model.S(600,1510) curated (PR #222)
- H+ + ATP + 1-phosphatidyl-1D-myo-inositol 4-phosphate (1-18:0, 2-18:1) -> ADP + 1-phosphatidyl-1D-myo-inositol 4,5-bisphosphate (1-18:0, 2-18:1) in the cytoplasm. PI 4-P 5-kinase (1-18:0, 2-18:1), cell envelope, encoded by MSS4 [YDR208W]. model.S(600,1558) curated (PR #222)
- 1-phosphatidyl-1D-myo-inositol 4,5-bisphosphate (1-18:0, 2-18:1) + H2O -> 2 H+ + 1-phosphatidyl-1D-myo-inositol 4-phosphate (1-18:0, 2-18:1) + phosphate in the cytoplasm. PI 4,5-P2 phosphatase (1-18:0, 2-18:1), cell envelope, encoded by INP51 [YIL002C] or INP52 [YNL106C] or INP53 [YOR109W]. model.S(600,1872) curated (PR #222)
- 1-phosphatidyl-1D-myo-inositol 4-phosphate (1-18:0, 2-18:1) + H2O -> 2 H+ + 1-phosphatidyl-1D-myo-inositol (1-18:0, 2-18:1) + phosphate in the cytoplasm. PI 4-P phosphatase (1-18:0, 2-18:1), cell envelope, encoded by INP52 [YNL106C] or INP53 [YOR109W]. model.S(600,1824) curated (PR #222)
- H2O + 1-phosphatidyl-1D-myo-inositol 3,5-bisphosphate (1-18:1, 2-18:1) -> 2 H+ + phosphate + 1-phosphatidyl-1D-myo-inositol 3-phosphate (1-18:1, 2-18:1) in the cytoplasm. PI 3,5-P2 phosphatase (1-18:1, 2-18:1), cell envelope, encoded by INP52 [YNL106C] or INP53 [YOR109W]. model.S(600,1857) curated (PR #222)
- H2O + 1-phosphatidyl-1D-myo-inositol 3-phosphate (1-18:1, 2-18:1) -> 2 H+ + 1-phosphatidyl-1D-myo-inositol (1-18:1, 2-18:1) + phosphate in the cytoplasm. PI 3-P phosphatase (1-18:1, 2-18:1), cell envelope, encoded by INP52 [YNL106C] or INP53 [YOR109W]. model.S(600,1793) curated (PR #222)
- H+ + ATP + 1-phosphatidyl-1D-myo-inositol (1-18:1, 2-18:1) -> ADP + 1-phosphatidyl-1D-myo-inositol 4-phosphate (1-18:1, 2-18:1) in the cytoplasm. phosphatidylinositol 4-kinase (1-18:1, 2-18:1), cell envelope, encoded by LSB6 [YJL100W] or STT4 [YLR305C]. model.S(600,1511) curated (PR #222)
- H+ + ATP + 1-phosphatidyl-1D-myo-inositol 4-phosphate (1-18:1, 2-18:1) -> ADP + 1-phosphatidyl-1D-myo-inositol 4,5-bisphosphate (1-18:1, 2-18:1) in the cytoplasm. PI 4-P 5-kinase (1-18:1, 2-18:1), cell envelope, encoded by MSS4 [YDR208W]. model.S(600,1559) curated (PR #222)
- 1-phosphatidyl-1D-myo-inositol 4,5-bisphosphate (1-18:1, 2-18:1) + H2O -> 2 H+ + 1-phosphatidyl-1D-myo-inositol 4-phosphate (1-18:1, 2-18:1) + phosphate in the cytoplasm. PI 4,5-P2 phosphatase (1-18:1, 2-18:1), cell envelope, encoded by INP51 [YIL002C] or INP52 [YNL106C] or INP53 [YOR109W]. model.S(600,1873) curated (PR #222)
- 1-phosphatidyl-1D-myo-inositol 4-phosphate (1-18:1, 2-18:1) + H2O -> 2 H+ + 1-phosphatidyl-1D-myo-inositol (1-18:1, 2-18:1) + phosphate in the cytoplasm. PI 4-P phosphatase (1-18:1, 2-18:1), cell envelope, encoded by INP52 [YNL106C] or INP53 [YOR109W]. model.S(600,1825) curated (PR #222)
- H2O + 1-phosphatidyl-1D-myo-inositol 3,5-bisphosphate (1-16:0, 2-16:1) -> 2 H+ + phosphate + 1-phosphatidyl-1D-myo-inositol 3-phosphate (1-16:0, 2-16:1) in the cytoplasm. PI 3,5-P2 phosphatase (1-16:0, 2-16:1), cytoplasm, encoded by INP52 [YNL106C] or INP53 [YOR109W]. model.S(601,1858) curated (PR #222)
- H2O + 1-phosphatidyl-1D-myo-inositol 3-phosphate (1-16:0, 2-16:1) -> 2 H+ + phosphate + 1-phosphatidyl-1D-myo-inositol (1-16:0, 2-16:1) in the cytoplasm. PI 3-P phosphatase (1-16:0, 2-16:1), cytoplasm, encoded by YMR1 [YJR110W] or INP52 [YNL106C] or INP53 [YOR109W]. model.S(601,1794) curated (PR #222)
- H2O + 1-phosphatidyl-1D-myo-inositol 3,5-bisphosphate (1-16:1, 2-16:1) -> 2 H+ + phosphate + 1-phosphatidyl-1D-myo-inositol 3-phosphate (1-16:1, 2-16:1) in the cytoplasm. PI 3,5-P2 phosphatase (1-16:1, 2-16:1), cytoplasm, encoded by INP52 [YNL106C] or INP53 [YOR109W]. model.S(601,1859) curated (PR #222)
- H2O + 1-phosphatidyl-1D-myo-inositol 3-phosphate (1-16:1, 2-16:1) -> 2 H+ + phosphate + 1-phosphatidyl-1D-myo-inositol (1-16:1, 2-16:1) in the cytoplasm. PI 3-P phosphatase (1-16:1, 2-16:1), cytoplasm, encoded by YMR1 [YJR110W] or INP52 [YNL106C] or INP53 [YOR109W]. model.S(601,1795) curated (PR #222)
- H2O + 1-phosphatidyl-1D-myo-inositol 3,5-bisphosphate (1-18:0, 2-16:1) -> 2 H+ + phosphate + 1-phosphatidyl-1D-myo-inositol 3-phosphate (1-18:0, 2-16:1) in the cytoplasm. PI 3,5-P2 phosphatase (1-18:0, 2-16:1), cytoplasm, encoded by INP52 [YNL106C] or INP53 [YOR109W]. model.S(601,1860) curated (PR #222)
- H2O + 1-phosphatidyl-1D-myo-inositol 3-phosphate (1-18:0, 2-16:1) -> 2 H+ + phosphate + 1-phosphatidyl-1D-myo-inositol (1-18:0, 2-16:1) in the cytoplasm. PI 3-P phosphatase (1-18:0, 2-16:1), cytoplasm, encoded by YMR1 [YJR110W] or INP52 [YNL106C] or INP53 [YOR109W]. model.S(601,1796) curated (PR #222)
- H2O + 1-phosphatidyl-1D-myo-inositol 3,5-bisphosphate (1-18:1, 2-16:1) -> 2 H+ + phosphate + 1-phosphatidyl-1D-myo-inositol 3-phosphate (1-18:1, 2-16:1) in the cytoplasm. PI 3,5-P2 phosphatase (1-18:1, 2-16:1), cytoplasm, encoded by INP52 [YNL106C] or INP53 [YOR109W]. model.S(601,1861) curated (PR #222)
- H2O + 1-phosphatidyl-1D-myo-inositol 3-phosphate (1-18:1, 2-16:1) -> 2 H+ + phosphate + 1-phosphatidyl-1D-myo-inositol (1-18:1, 2-16:1) in the cytoplasm. PI 3-P phosphatase (1-18:1, 2-16:1), cytoplasm, encoded by YMR1 [YJR110W] or INP52 [YNL106C] or INP53 [YOR109W]. model.S(601,1797) curated (PR #222)
- H2O + 1-phosphatidyl-1D-myo-inositol 3,5-bisphosphate (1-16:0, 2-18:1) -> 2 H+ + phosphate + 1-phosphatidyl-1D-myo-inositol 3-phosphate (1-16:0, 2-18:1) in the cytoplasm. PI 3,5-P2 phosphatase (1-16:0, 2-18:1), cytoplasm, encoded by INP52 [YNL106C] or INP53 [YOR109W]. model.S(601,1862) curated (PR #222)
- H2O + 1-phosphatidyl-1D-myo-inositol 3-phosphate (1-16:0, 2-18:1) -> 2 H+ + phosphate + 1-phosphatidyl-1D-myo-inositol (1-16:0, 2-18:1) in the cytoplasm. PI 3-P phosphatase (1-16:0, 2-18:1), cytoplasm, encoded by YMR1 [YJR110W] or INP52 [YNL106C] or INP53 [YOR109W]. model.S(601,1798) curated (PR #222)
- H2O + 1-phosphatidyl-1D-myo-inositol 3,5-bisphosphate (1-16:1, 2-18:1) -> 2 H+ + phosphate + 1-phosphatidyl-1D-myo-inositol 3-phosphate (1-16:1, 2-18:1) in the cytoplasm. PI 3,5-P2 phosphatase (1-16:1, 2-18:1), cytoplasm, encoded by INP52 [YNL106C] or INP53 [YOR109W]. model.S(601,1863) curated (PR #222)
- H2O + 1-phosphatidyl-1D-myo-inositol 3-phosphate (1-16:1, 2-18:1) -> 2 H+ + phosphate + 1-phosphatidyl-1D-myo-inositol (1-16:1, 2-18:1) in the cytoplasm. PI 3-P phosphatase (1-16:1, 2-18:1), cytoplasm, encoded by YMR1 [YJR110W] or INP52 [YNL106C] or INP53 [YOR109W]. model.S(601,1799) curated (PR #222)
- H2O + 1-phosphatidyl-1D-myo-inositol 3,5-bisphosphate (1-18:0, 2-18:1) -> 2 H+ + phosphate + 1-phosphatidyl-1D-myo-inositol 3-phosphate (1-18:0, 2-18:1) in the cytoplasm. PI 3,5-P2 phosphatase (1-18:0, 2-18:1), cytoplasm, encoded by INP52 [YNL106C] or INP53 [YOR109W]. model.S(601,1864) curated (PR #222)
- H2O + 1-phosphatidyl-1D-myo-inositol 3-phosphate (1-18:0, 2-18:1) -> 2 H+ + phosphate + 1-phosphatidyl-1D-myo-inositol (1-18:0, 2-18:1) in the cytoplasm. PI 3-P phosphatase (1-18:0, 2-18:1), cytoplasm, encoded by YMR1 [YJR110W] or INP52 [YNL106C] or INP53 [YOR109W]. model.S(601,1800) curated (PR #222)
- H2O + 1-phosphatidyl-1D-myo-inositol 3,5-bisphosphate (1-18:1, 2-18:1) -> 2 H+ + phosphate + 1-phosphatidyl-1D-myo-inositol 3-phosphate (1-18:1, 2-18:1) in the cytoplasm. PI 3,5-P2 phosphatase (1-18:1, 2-18:1), cytoplasm, encoded by INP52 [YNL106C] or INP53 [YOR109W]. model.S(601,1865) curated (PR #222)
- H2O + 1-phosphatidyl-1D-myo-inositol 3-phosphate (1-18:1, 2-18:1) -> 2 H+ + phosphate + 1-phosphatidyl-1D-myo-inositol (1-18:1, 2-18:1) in the cytoplasm. PI 3-P phosphatase (1-18:1, 2-18:1), cytoplasm, encoded by YMR1 [YJR110W] or INP52 [YNL106C] or INP53 [YOR109W]. model.S(601,1801) curated (PR #222)
- H2O + 1-phosphatidyl-1D-myo-inositol 4,5-bisphosphate (1-16:0, 2-16:1) -> 2 H+ + phosphate + 1-phosphatidyl-1D-myo-inositol 4-phosphate (1-16:0, 2-16:1) in the cytoplasm. PI 4,5-P2 phosphatase (1-16:0, 2-16:1), cytoplasm, encoded by INP51 [YIL002C] or INP52 [YNL106C] or INP53 [YOR109W]. model.S(601,1874) curated (PR #222)
- H2O + 1-phosphatidyl-1D-myo-inositol 4-phosphate (1-16:0, 2-16:1) -> 2 H+ + phosphate + 1-phosphatidyl-1D-myo-inositol (1-16:0, 2-16:1) in the cytoplasm. PI 4-P phosphatase (1-16:0, 2-16:1), cytoplasm, encoded by INP52 [YNL106C] or INP53 [YOR109W]. model.S(601,1826) curated (PR #222)
- H2O + 1-phosphatidyl-1D-myo-inositol 4,5-bisphosphate (1-16:1, 2-16:1) -> 2 H+ + phosphate + 1-phosphatidyl-1D-myo-inositol 4-phosphate (1-16:1, 2-16:1) in the cytoplasm. PI 4,5-P2 phosphatase (1-16:1, 2-16:1), cytoplasm, encoded by INP51 [YIL002C] or INP52 [YNL106C] or INP53 [YOR109W]. model.S(601,1875) curated (PR #222)
- H2O + 1-phosphatidyl-1D-myo-inositol 4-phosphate (1-16:1, 2-16:1) -> 2 H+ + phosphate + 1-phosphatidyl-1D-myo-inositol (1-16:1, 2-16:1) in the cytoplasm. PI 4-P phosphatase (1-16:1, 2-16:1), cytoplasm, encoded by INP52 [YNL106C] or INP53 [YOR109W]. model.S(601,1827) curated (PR #222)
- H2O + 1-phosphatidyl-1D-myo-inositol 4,5-bisphosphate (1-18:0, 2-16:1) -> 2 H+ + phosphate + 1-phosphatidyl-1D-myo-inositol 4-phosphate (1-18:0, 2-16:1) in the cytoplasm. PI 4,5-P2 phosphatase (1-18:0, 2-16:1), cytoplasm, encoded by INP51 [YIL002C] or INP52 [YNL106C] or INP53 [YOR109W]. model.S(601,1876) curated (PR #222)
- H2O + 1-phosphatidyl-1D-myo-inositol 4-phosphate (1-18:0, 2-16:1) -> 2 H+ + phosphate + 1-phosphatidyl-1D-myo-inositol (1-18:0, 2-16:1) in the cytoplasm. PI 4-P phosphatase (1-18:0, 2-16:1), cytoplasm, encoded by INP52 [YNL106C] or INP53 [YOR109W]. model.S(601,1828) curated (PR #222)
- H2O + 1-phosphatidyl-1D-myo-inositol 4,5-bisphosphate (1-18:1, 2-16:1) -> 2 H+ + phosphate + 1-phosphatidyl-1D-myo-inositol 4-phosphate (1-18:1, 2-16:1) in the cytoplasm. PI 4,5-P2 phosphatase (1-18:1, 2-16:1), cytoplasm, encoded by INP51 [YIL002C] or INP52 [YNL106C] or INP53 [YOR109W]. model.S(601,1877) curated (PR #222)
- H2O + 1-phosphatidyl-1D-myo-inositol 4-phosphate (1-18:1, 2-16:1) -> 2 H+ + phosphate + 1-phosphatidyl-1D-myo-inositol (1-18:1, 2-16:1) in the cytoplasm. PI 4-P phosphatase (1-18:1, 2-16:1), cytoplasm, encoded by INP52 [YNL106C] or INP53 [YOR109W]. model.S(601,1829) curated (PR #222)
- H2O + 1-phosphatidyl-1D-myo-inositol 4,5-bisphosphate (1-16:0, 2-18:1) -> 2 H+ + phosphate + 1-phosphatidyl-1D-myo-inositol 4-phosphate (1-16:0, 2-18:1) in the cytoplasm. PI 4,5-P2 phosphatase (1-16:0, 2-18:1), cytoplasm, encoded by INP51 [YIL002C] or INP52 [YNL106C] or INP53 [YOR109W]. model.S(601,1878) curated (PR #222)
- H2O + 1-phosphatidyl-1D-myo-inositol 4-phosphate (1-16:0, 2-18:1) -> 2 H+ + phosphate + 1-phosphatidyl-1D-myo-inositol (1-16:0, 2-18:1) in the cytoplasm. PI 4-P phosphatase (1-16:0, 2-18:1), cytoplasm, encoded by INP52 [YNL106C] or INP53 [YOR109W]. model.S(601,1830) curated (PR #222)
- H2O + 1-phosphatidyl-1D-myo-inositol 4,5-bisphosphate (1-16:1, 2-18:1) -> 2 H+ + phosphate + 1-phosphatidyl-1D-myo-inositol 4-phosphate (1-16:1, 2-18:1) in the cytoplasm. PI 4,5-P2 phosphatase (1-16:1, 2-18:1), cytoplasm, encoded by INP51 [YIL002C] or INP52 [YNL106C] or INP53 [YOR109W]. model.S(601,1879) curated (PR #222)
- H2O + 1-phosphatidyl-1D-myo-inositol 4-phosphate (1-16:1, 2-18:1) -> 2 H+ + phosphate + 1-phosphatidyl-1D-myo-inositol (1-16:1, 2-18:1) in the cytoplasm. PI 4-P phosphatase (1-16:1, 2-18:1), cytoplasm, encoded by INP52 [YNL106C] or INP53 [YOR109W]. model.S(601,1831) curated (PR #222)
- H2O + 1-phosphatidyl-1D-myo-inositol 4,5-bisphosphate (1-18:0, 2-18:1) -> 2 H+ + phosphate + 1-phosphatidyl-1D-myo-inositol 4-phosphate (1-18:0, 2-18:1) in the cytoplasm. PI 4,5-P2 phosphatase (1-18:0, 2-18:1), cytoplasm, encoded by INP51 [YIL002C] or INP52 [YNL106C] or INP53 [YOR109W]. model.S(601,1880) curated (PR #222)
- H2O + 1-phosphatidyl-1D-myo-inositol 4-phosphate (1-18:0, 2-18:1) -> 2 H+ + phosphate + 1-phosphatidyl-1D-myo-inositol (1-18:0, 2-18:1) in the cytoplasm. PI 4-P phosphatase (1-18:0, 2-18:1), cytoplasm, encoded by INP52 [YNL106C] or INP53 [YOR109W]. model.S(601,1832) curated (PR #222)
- H2O + 1-phosphatidyl-1D-myo-inositol 4,5-bisphosphate (1-18:1, 2-18:1) -> 2 H+ + phosphate + 1-phosphatidyl-1D-myo-inositol 4-phosphate (1-18:1, 2-18:1) in the cytoplasm. PI 4,5-P2 phosphatase (1-18:1, 2-18:1), cytoplasm, encoded by INP51 [YIL002C] or INP52 [YNL106C] or INP53 [YOR109W]. model.S(601,1881) curated (PR #222)
- H2O + 1-phosphatidyl-1D-myo-inositol 4-phosphate (1-18:1, 2-18:1) -> 2 H+ + phosphate + 1-phosphatidyl-1D-myo-inositol (1-18:1, 2-18:1) in the cytoplasm. PI 4-P phosphatase (1-18:1, 2-18:1), cytoplasm, encoded by INP52 [YNL106C] or INP53 [YOR109W]. model.S(601,1833) curated (PR #222)